Nicotinate and nicotinamide metabolism in an organism or community that the file does not name
Subsystem of C4GEM_v3 (hageman/DigiGEM), a genome-scale metabolic model of an organism or community that the file does not name. It holds 11 reactions.

1. omega-3 fatty acid desaturase, chloroplast (FAD7) (FADD) (R00047_c), EC 1.14.99.-
   2 6-Hydroxynicotinate + Oxygen → 2 2,5-Dihydroxypyridine + 2 CO2  (cytosol)

2. NAD+ phosphohydrolase (R00103_c)
   H2O + NAD+ → AMP + Nicotinamide D-ribonucleotide  (cytosol)

3. acid phosphatase survival protein SurE, putative (R02323_c), EC 3.1.3.5
   H2O + Nicotinamide D-ribonucleotide → N-Ribosylnicotinamide + Orthophosphate  (cytosol)

4. carbon-nitrogen hydrolase family protein (R00257_c), EC 6.3.5.1
   ATP + Deamino-NAD+ + H2O + L-Glutamine → AMP + L-Glutamate + NAD+ + Pyrophosphate  (cytosol)

5. L-aspartate oxidase family (R00481_c), EC 1.4.3.16
   L-Aspartate + Oxygen → H2O2 + Iminoaspartate  (cytosol)

6. QS (QUINOLINATE SYNTHASE), quinolinate synthetase A (R04292_c)
   Glycerone phosphate + Iminoaspartate → 2 H2O + Orthophosphate + Pyridine-2,3-dicarboxylate  (cytosol)

7. quinolinate phosphoribosyl transferase family protein (R03348_c), EC 2.4.2.19
   5-Phospho-alpha-D-ribose 1-diphosphate + Pyridine-2,3-dicarboxylate → CO2 + Nicotinate D-ribonucleotide + Pyrophosphate  (cytosol)

8. nicotinate phosphoribosyltransferase family protein , NAPRTase family protein (R01724_c), EC 2.4.2.11
   Nicotinate D-ribonucleotide + Pyrophosphate ⇌ 5-Phospho-alpha-D-ribose 1-diphosphate + Nicotinate  (cytosol)

9. acid phosphatase survival protein SurE, putative (R03346_c), EC 3.1.3.5
   H2O + Nicotinate D-ribonucleotide ⇌ Nicotinate D-ribonucleoside + Orthophosphate  (cytosol)

10. protein kinase (ADK1) (R03347_c), EC 2.7.1.-
   ATP + Nicotinate D-ribonucleoside → ADP + Nicotinate D-ribonucleotide  (cytosol)

11. IAA-amino acid hydrolase 1 (ILR1) (R03540_c), EC 3.5.1.-
   H2O + Maleamate → Maleic acid + NH3  (cytosol)